One subsystem of KBase model GCF_000091545.1, a genome-scale metabolic model of Thermus thermophilus HB8: 18 reactions and 17 genes.
The model file names no subsystems; reactions are grouped by the subsystem or pathway that their identifiers have in BiGG, VMH, KEGG or MetaCyc, so a group may be only a fragment of its pathway.

1. (2S,3S)-3-hydroxy-2-methylbutanoyl-CoA:NAD+ oxidoreductase, EC 1.1.1.178, 1.1.1.35
   NAD + 2-methyl-3-hydroxy-butyryl-CoA <=> NADH + H+ + 2-Methylacetoacetyl-CoA  (cytosol)
   Genes: TTH_RS04590 [TTHA0890]

2. acetyl-CoA:propanoyl-CoA 2-C-acetyltransferase, EC 2.3.1.16, 2.3.1.9
   Acetyl-CoA + Propionyl-CoA <=> CoA + 2-Methylacetoacetyl-CoA  (cytosol)
   Genes: TTH_RS02915 [TTHA0559] and TTH_RS04595 [TTHA0891] and TTH_RS03590 [TTHA0690] and TTH_RS05015 [TTHA0987]

3. 2-methylpropanoyl-CoA:enzyme N6-(dihydrolipoyl)lysine S-(2-methylpropanoyl)transferase, EC 2.3.1.168
   Dihydrolipoamide + Isobutyryl-CoA <=> CoA + S-(2-Methylpropionyl)-dihydrolipoamide  (cytosol)
   Genes: TTH_RS01210 [TTHA0232]

4. rxn07431, EC 1.2.4.4
   Lipoamide + 2-Methyl-1-hydroxypropyl-TPP <=> TPP + S-(2-Methylpropionyl)-dihydrolipoamide  (cytosol)
   Genes: TTH_RS01195 [TTHA0230] and TTH_RS01190 [TTHA0229]

5. rxn07434, EC 1.2.4.4
   TPP + H+ + 3MOP => CO2 + 2-Methyl-1-hydroxybutyl-TPP  (cytosol)
   Genes: TTH_RS01195 [TTHA0230] and TTH_RS01190 [TTHA0229]

6. rxn07435, EC 1.2.4.4
   Lipoamide + 2-Methyl-1-hydroxybutyl-TPP <=> TPP + S-(2-Methylbutanoyl)-dihydrolipoamide-E  (cytosol)
   Genes: TTH_RS01195 [TTHA0230] and TTH_RS01190 [TTHA0229]

7. rxn07433, EC 1.2.4.4
   Lipoamide + 3-Methyl-1-hydroxybutyl-TPP <=> TPP + S-(3-Methylbutanoyl)-dihydrolipoamide-E  (cytosol)
   Genes: TTH_RS01195 [TTHA0230] and TTH_RS01190 [TTHA0229]

8. rxn07430, EC 1.2.4.4
   TPP + H+ + 3-Methyl-2-oxobutanoate => CO2 + 2-Methyl-1-hydroxypropyl-TPP  (cytosol)
   Genes: TTH_RS01195 [TTHA0230] and TTH_RS01190 [TTHA0229]

9. rxn07432, EC 1.2.4.4
   TPP + H+ + 4MOP => CO2 + 3-Methyl-1-hydroxybutyl-TPP  (cytosol)
   Genes: TTH_RS01195 [TTHA0230] and TTH_RS01190 [TTHA0229]

10. 3-methylbutanoyl-CoA:enzyme N6-(dihydrolipoyl)lysine S-(3-methylbutanoyl)transferase, EC 2.3.1.168
   Dihydrolipoamide + Isovaleryl-CoA <=> CoA + S-(3-Methylbutanoyl)-dihydrolipoamide-E  (cytosol)
   Genes: TTH_RS01210 [TTHA0232]

11. (S)-2-methylbutanoyl-CoA:enzyme N6-(dihydrolipoyl)lysine S-(2-methylbutanoyl)transferase, EC 2.3.1.168
   Dihydrolipoamide + 2-Methylbutyryl-CoA <=> CoA + S-(2-Methylbutanoyl)-dihydrolipoamide-E  (cytosol)
   Genes: TTH_RS01210 [TTHA0232]

12. L-Isoleucine:2-oxoglutarate aminotransferase, EC 2.6.1.42
   2-Oxoglutarate + L-Isoleucine <=> L-Glutamate + 3MOP  (cytosol)
   Genes: TTH_RS00655 [TTHA0124]

13. L-Valine:2-oxoglutarate aminotransferase, EC 2.6.1.42, 2.6.1.6
   2-Oxoglutarate + L-Valine <=> L-Glutamate + 3-Methyl-2-oxobutanoate  (cytosol)
   Genes: TTH_RS00655 [TTHA0124]

14. L-Leucine:2-oxoglutarate aminotransferase, EC 2.6.1.42, 2.6.1.6, 2.6.1.67
   2-Oxoglutarate + L-Leucine <=> L-Glutamate + 4MOP  (cytosol)
   Genes: TTH_RS00655 [TTHA0124]

15. (S)-3-Hydroxyisobutyryl-CoA hydro-lyase, EC 4.2.1.17
   H2O + Methacrylyl-CoA <=> (S)-3-Hydroxyisobutyryl-CoA  (cytosol)
   Genes: TTH_RS02870 [TTHA0550] and TTH_RS01135 [TTHA0218] and TTH_RS07260 [TTHA1434] and TTH_RS01530 [TTHA0290]

16. (2S,3S)-3-Hydroxy-2-methylbutanoyl-CoA hydro-liase, EC 4.2.1.17
   2-methyl-3-hydroxy-butyryl-CoA <=> H2O + Tiglyl-CoA  (cytosol)
   Genes: (TTH_RS02870 [TTHA0550] and TTH_RS01135 [TTHA0218] and TTH_RS07260 [TTHA1434] and TTH_RS01530 [TTHA0290]) or TTH_RS04590 [TTHA0890]

17. (R)-Methylmalonyl-CoA CoA-carbonylmutase, EC 5.4.99.2
   L-methylmalonyl-CoA <=> Succinyl-CoA  (cytosol)
   Genes: TTHA1245 and TTH_RS05290 [TTHA1039] and TTH_RS06320 [TTHA1246]

18. 3-Methylcrotonoyl-CoA:carbon-dioxide ligase (ADP-forming), EC 6.4.1.4
   ATP + H2CO3 + Dimethylacryloyl-CoA <=> ADP + Phosphate + H+ + 3-Methylglutaconyl-CoA  (cytosol)
   Genes: TTH_RS07885 [TTHA1557]

Genes: TTH_RS01195, TTH_RS01190, TTH_RS04590, TTH_RS01210, TTH_RS00655, TTH_RS02870, TTH_RS01135, TTH_RS07260, TTH_RS01530, TTHA1245, TTH_RS05290, TTH_RS06320, TTH_RS07885, TTH_RS02915, TTH_RS04595, TTH_RS03590, TTH_RS05015

Subsystem: Valine, leucine and isoleucine degradation